AGORA2 Enterococcus faecium TX0133A: Beta-alanine metabolism
Organism: Enterococcus faecium TX0133A
3 reactions and 11 genes.

reaction | equation | compartment | EC | gene rule | PMID
Aminobutyraldehyde Dehydrogenase | 4-Aminobutanal + H2O + NAD+ → 4-Aminobutanoate + 2 H+ + NADH | cytosol | 1.2.1.-, 1.2.1.19, 1.2.1.3 | E6A31_RS02070 [WP_002286873.1] or HMPREF9523_RS00410 | -
N-(D-1-carboxyethyl)-beta-alanine:NAD+ oxidoreductase(beta-alanine-forming) | beta-Alanopine + H2O + NAD+ ⇌ beta-alanine + H+ + NADH + Pyruvate | cytosol | - | HMPREF9523_RS04250 or HMPREF9523_RS09105 or WP_002288392.1 or HMPREF9523_RS08495 or E6A31_RS08025 [WP_002296121.1] or E6A31_RS08325 [WP_002297192.1] or HMPREF9523_RS05345 | -
N-Acetyl-beta-alanine amidohydrolase | H2O + N-Acetyl-beta-alanine ⇌ Acetate + beta-alanine | cytosol | - | HMPREF9523_RS11115 or nagA [WP_002289803.1] | -